Glycine, serine and threonine metabolism - Microbacterium sp. che218
KEGG pathway micm00260
Organism: Microbacterium sp. che218 (Prokaryotes > Bacteria > Actinomycetota > Microbacterium)
Genes are placed on KEGG's reference pathway by orthology. The organism may not use every step.
Only part of this genome's gene assignments is listed here.
Class: Metabolism > Amino acid metabolism

Serine is derived from 3-phospho-D-glycerate, an intermediate of glycolysis, and glycine is derived from serine. Threonine is an essential amino acid, which animals cannot synthesize. In bacteria and plants, threonine is derived from aspartate.

Glycine cleavage system (module M00621, complete in this genome)
Step 1: Glycine + Lipoylprotein <=> [Protein]-S8-aminomethyldihydrolipoyllysine + CO2 (R03425, EC 1.4.4.2). Catalysed by glycine cleavage system P protein (glycine dehydrogenase): gcvP (CHE218_00780).
Step 2: [Protein]-S8-aminomethyldihydrolipoyllysine + Tetrahydrofolate <=> Dihydrolipoylprotein + 5,10-Methylenetetrahydrofolate + Ammonia (R04125, EC 2.1.2.10). Catalysed by glycine cleavage system T protein (aminomethyltransferase): CHE218_00760.
Step 3: Dihydrolipoylprotein => Lipoylprotein. Dihydrolipoylprotein + NAD+ <=> Lipoylprotein + NADH + H+ (R03815, EC 1.8.1.4). Catalysed by dihydrolipoyl dehydrogenase: lpdA_1 (CHE218_04990), lpdA_2 (CHE218_08980).
Step 4: From the substrate of step 2: Glycine + Tetrahydrofolate => Ammonia + 5,10-Methylenetetrahydrofolate. Glycine + Tetrahydrofolate + NAD+ <=> 5,10-Methylenetetrahydrofolate + Ammonia + CO2 + NADH + H+ (R01221, EC 1.4.1.27). Catalysed by glycine cleavage system P protein (glycine dehydrogenase): gcvP; dihydrolipoyl dehydrogenase: lpdA_1, lpdA_2; glycine cleavage system T protein (aminomethyltransferase): CHE218_00760; glycine cleavage system H protein: gcvH (CHE218_00770).

Serine biosynthesis, glycerate-3P => serine (module M00020, partly present)
Step 1: 3-Phospho-D-glycerate <=> 3-Phosphonooxypyruvate. 3-Phospho-D-glycerate + NAD+ <=> 3-Phosphonooxypyruvate + NADH + H+ (R01513, EC 1.1.1.95). Catalysed by D-3-phosphoglycerate dehydrogenase / 2-oxoglutarate reductase: serA (CHE218_02280).
Step 2: 3-Phosphonooxypyruvate <=> O-Phospho-L-serine. O-Phospho-L-serine + 2-Oxoglutarate <=> 3-Phosphonooxypyruvate + L-Glutamate (R04173, EC 2.6.1.52). Catalysed by phosphoserine aminotransferase: serC (CHE218_31890).
Step 3: O-Phospho-L-serine => L-Serine. Reaction R00582.

Further reactions
  L-Homoserine => O-Phospho-L-homoserine. ATP + L-Homoserine <=> ADP + O-Phospho-L-homoserine (R01771, EC 2.7.1.39). Catalysed by homoserine kinase: thrB (CHE218_11300).
  O-Phospho-L-homoserine => L-Threonine. O-Phospho-L-homoserine + H2O <=> L-Threonine + Orthophosphate (R01466, EC 4.2.3.1). Catalysed by threonine synthase: thrC (CHE218_11320).
  Sarcosine => Glycine. Sarcosine + H2O + Oxygen <=> Glycine + Formaldehyde + Hydrogen peroxide (R00610, EC 1.5.3.1). Catalysed by sarcosine oxidase: solA_1 (CHE218_18770).
  L-Serine => Pyruvate. L-Serine <=> Pyruvate + Ammonia (R00220, EC 4.3.1.19). Catalysed by threonine dehydratase: ilvA (CHE218_00180).
  Aminoacetone => Methylglyoxal. Aminoacetone + H2O + Oxygen <=> Methylglyoxal + Ammonia + Hydrogen peroxide (R02529, EC 1.4.3.4). Catalysed by monoamine oxidase: CHE218_17870.
  L-Threonine => 2-Oxobutanoate. L-Threonine <=> 2-Oxobutanoate + Ammonia (R00996, EC 4.3.1.19). Catalysed by threonine dehydratase: ilvA.
  L-Serine => L-Tryptophan. L-Serine + Indoleglycerol phosphate <=> L-Tryptophan + D-Glyceraldehyde 3-phosphate + H2O (R02722, EC 4.2.1.20). Catalysed by tryptophan synthase alpha chain: trpA (CHE218_06210).
  D-Glycerate => 2-Phospho-D-glycerate. D-Glycerate + ATP <=> 2-Phospho-D-glycerate + ADP (R08572, EC 2.7.1.165). Catalysed by glycerate 2-kinase: garK (CHE218_19950).

Modules complete in this genome
  Glycine cleavage system (M00621)
